Pathway: Metabolic pathways - Pseudomonas lurida (part 9 of 9)
KEGG pathway pfx01100
Organism: Pseudomonas lurida (Prokaryotes > Bacteria > other Gammaproteobacteria > Pseudomonas)
The steps and any description are KEGG's general ones. This genome's genes are matched to them by orthology.

[Further reactions]
D-Xylose <=> D-Xylulose (R01432, EC 5.3.1.5). Catalysed by xylose isomerase: A7318_09965.
Cob(I)alamin <=> Cobamide coenzyme. ATP + Cob(I)alamin <=> Triphosphate + Cobamide coenzyme (R01492, EC 2.5.1.17). Catalysed by cob(I)alamin adenosyltransferase: A7318_22610; cob(I)alamin adenosyltransferase: A7318_19175.
2-Amino-2-deoxy-D-gluconate <=> 2-Dehydro-3-deoxy-D-gluconate. 2-Amino-2-deoxy-D-gluconate <=> 2-Dehydro-3-deoxy-D-gluconate + Ammonia (R01544, EC 4.3.1.9). Catalysed by glucosaminate ammonia-lyase: A7318_21530.
Deoxycytidine <=> dCMP. dCMP + H2O <=> Deoxycytidine + Orthophosphate (R01664, EC 3.1.3.5, 3.1.3.89). Catalysed by 5'-nucleotidase: A7318_07565; 5'/3'-nucleotidase: A7318_05715; 5'-nucleotidase: A7318_12585, A7318_15765.
Pyridoxal <=> Pyridoxamine. Pyridoxamine + H2O + Oxygen <=> Pyridoxal + Ammonia + Hydrogen peroxide (R01710, EC 1.4.3.5). Catalysed by pyridoxamine 5'-phosphate oxidase: A7318_05855.
Pyridoxal <=> Pyridoxine. Pyridoxine + Oxygen <=> Pyridoxal + Hydrogen peroxide (R01711, EC 1.4.3.5). Catalysed by pyridoxamine 5'-phosphate oxidase: A7318_05855.
(R)-S-Lactoylglutathione <=> (R)-Lactate. (R)-S-Lactoylglutathione + H2O <=> Glutathione + (R)-Lactate (R01736, EC 3.1.2.6). Catalysed by hydroxyacylglutathione hydrolase: A7318_03995, A7318_11290.
2-Keto-D-gluconic acid <=> D-Gluconic acid. D-Gluconic acid + NADP+ <=> 2-Keto-D-gluconic acid + NADPH + H+ (R01739, EC 1.1.1.215). Catalysed by glyoxylate/hydroxypyruvate/2-ketogluconate reductase: A7318_04170.
2-Keto-D-gluconic acid <=> D-Gluconic acid. D-Gluconic acid + FAD <=> 2-Keto-D-gluconic acid + FADH2 (R01741, EC 1.1.99.3). Catalysed by gluconate 2-dehydrogenase alpha chain: A7318_27650; gluconate 2-dehydrogenase gamma chain: A7318_27645; gluconate 2-dehydrogenase (acceptor) , cytochrome c subunit: A7318_09900, A7318_27655.
O-Acetyl-L-homoserine <=> L-Homoserine. Acetyl-CoA + L-Homoserine <=> CoA + O-Acetyl-L-homoserine (R01776, EC 2.3.1.31). Catalysed by homoserine O-acetyltransferase/O-succinyltransferase: A7318_25535.
Quinate <=> 3-Dehydroquinate. Quinate + NAD+ <=> 3-Dehydroquinate + NADH + H+ (R01872, EC 1.1.1.24). Catalysed by quinate/shikimate dehydrogenase (NAD+): A7318_24445.
Quinate <=> 3-Dehydroquinate. Quinate + PQQ <=> PQQH2 + 3-Dehydroquinate (R01873, EC 1.1.5.8). Catalysed by quinate dehydrogenase (quinone): A7318_09980.
O-Acetyl-L-homoserine <=> L-Homocysteine. O-Acetyl-L-homoserine + Thiosulfate + Thioredoxin + H+ <=> L-Homocysteine + Sulfite + Thioredoxin disulfide + Acetate (R02026). Catalysed by O-acetylhomoserine (thiol)-lyase: A7318_01260.
N-Methylhistamine <=> Methylimidazole acetaldehyde. N-Methylhistamine + H2O + Oxygen <=> Methylimidazole acetaldehyde + Ammonia + Hydrogen peroxide (R04674, EC 1.4.3.4). Catalysed by monoamine oxidase: A7318_17255.
Mannitol <=> D-Mannitol 1-phosphate. D-Mannitol 1-phosphate + H2O <=> Mannitol + Orthophosphate (R02167, EC 3.1.3.22). Catalysed by mannitol-1-/sugar-/sorbitol-6-phosphatase: A7318_17415.
(S)-Lactaldehyde <=> (S)-Lactate. (S)-Lactaldehyde + NAD+ + H2O <=> (S)-Lactate + NADH + H+ (R01446, EC 1.2.1.22). Catalysed by lactaldehyde dehydrogenase / glycolaldehyde dehydrogenase: A7318_11915.
Nicotinamide-beta-riboside <=> Nicotinamide D-ribonucleotide. Nicotinamide D-ribonucleotide + H2O <=> Nicotinamide-beta-riboside + Orthophosphate (R02323, EC 3.1.3.5). Catalysed by 5'-nucleotidase: A7318_07565; 5'/3'-nucleotidase: A7318_05715.
Nicotinamide D-ribonucleotide <=> NAD+. NAD+ + H2O <=> AMP + Nicotinamide D-ribonucleotide (R00103, EC 3.6.1.22, 3.6.1.9). Catalysed by NAD+ diphosphatase: A7318_10640; nucleoside triphosphate diphosphatase: A7318_19235.
Nicotinamide D-ribonucleotide <=> NAD+. ATP + Nicotinamide D-ribonucleotide <=> Diphosphate + NAD+ (R00137, EC 2.7.7.18). Catalysed by nicotinate-nucleotide adenylyltransferase: A7318_24150.
Nicotinamide D-ribonucleotide <=> Nicotinate D-ribonucleotide. Nicotinamide D-ribonucleotide + H2O <=> Nicotinate D-ribonucleotide + Ammonia (R02322, EC 3.5.1.42). Catalysed by nicotinamide-nucleotide amidase: A7318_05180.
L-Rhamnofuranose <=> L-Rhamnono-1,4-lactone. L-Rhamnofuranose + NAD+ <=> L-Rhamnono-1,4-lactone + NADH + H+ (R03942, EC 1.1.1.173). Catalysed by L-rhamnose 1-dehydrogenase: A7318_11935.
L-Rhamnonate <=> 2-Dehydro-3-deoxy-L-rhamnonate. L-Rhamnonate <=> 2-Dehydro-3-deoxy-L-rhamnonate + H2O (R03774, EC 4.2.1.90). Catalysed by L-rhamnonate dehydratase: A7318_11905.
Deoxyuridine <=> dUMP. dUMP + H2O <=> Deoxyuridine + Orthophosphate (R02102, EC 3.1.3.5, 3.1.3.89). Catalysed by 5'-nucleotidase: A7318_07565; 5'/3'-nucleotidase: A7318_05715; 5'-nucleotidase: A7318_12585, A7318_15765.
(R)-S-Lactoylglutathione <=> Methylglyoxal. (R)-S-Lactoylglutathione <=> Glutathione + Methylglyoxal (R02530, EC 4.4.1.5). Catalysed by lactoylglutathione lyase: A7318_13135.
2-Keto-D-gluconic acid <=> 6-Phospho-2-dehydro-D-gluconate. ATP + 2-Keto-D-gluconic acid <=> ADP + 6-Phospho-2-dehydro-D-gluconate (R02658, EC 2.7.1.13). Catalysed by dehydrogluconokinase: A7318_10950.
6-Phospho-2-dehydro-D-gluconate <=> 6-Phospho-D-gluconate. 6-Phospho-D-gluconate + NAD+ <=> 6-Phospho-2-dehydro-D-gluconate + NADH + H+ (R02032, EC 1.1.1.43). Catalysed by phosphogluconate 2-dehydrogenase: A7318_10960.
6-Phospho-2-dehydro-D-gluconate <=> 6-Phospho-D-gluconate. 6-Phospho-D-gluconate + NADP+ <=> 6-Phospho-2-dehydro-D-gluconate + NADPH + H+ (R02034, EC 1.1.1.43). Catalysed by phosphogluconate 2-dehydrogenase: A7318_10960.
beta-D-Fructose 6-phosphate <=> alpha-D-Glucose 6-phosphate. alpha-D-Glucose 6-phosphate <=> beta-D-Fructose 6-phosphate (R02740, EC 5.3.1.9). Catalysed by glucose-6-phosphate isomerase: A7318_22965.
2-Deoxy-D-ribose 5-phosphate <=> Deoxyribose. 2-Deoxy-D-ribose 5-phosphate + ADP <=> Deoxyribose + ATP (R02750, EC 2.7.1.15). Catalysed by ribokinase: A7318_17475.
3-Oxoacyl-[acyl-carrier protein] <=> (3R)-3-Hydroxyacyl-[acyl-carrier protein]. (3R)-3-Hydroxyacyl-[acyl-carrier protein] + NADP+ <=> 3-Oxoacyl-[acyl-carrier protein] + NADPH + H+ (R02767, EC 1.1.1.100). Catalysed by 3-oxoacyl-[acyl-carrier protein] reductase: A7318_01435, A7318_01795, A7318_04705, A7318_04710, A7318_08940, A7318_14575, A7318_19915, fabG.
(3R)-3-Hydroxyacyl-[acyl-carrier protein] <=> trans-2,3-Dehydroacyl-[acyl-carrier protein]. (3R)-3-Hydroxyacyl-[acyl-carrier protein] <=> trans-2,3-Dehydroacyl-[acyl-carrier protein] + H2O (R10208, EC 4.2.1.59). Catalysed by 3-hydroxyacyl-[acyl-carrier protein] dehydratase / trans-2-decenoyl-[acyl-carrier protein] isomerase: A7318_08160; 3-hydroxyacyl-[acyl-carrier-protein] dehydratase: A7318_05630.
UDP-N-acetylmuramoyl-L-alanine <=> UDP-N-acetylmuramoyl-L-alanyl-D-glutamate. ATP + UDP-N-acetylmuramoyl-L-alanine + D-Glutamate <=> ADP + Orthophosphate + UDP-N-acetylmuramoyl-L-alanyl-D-glutamate (R02783, EC 6.3.2.9). Catalysed by UDP-N-acetylmuramoylalanine--D-glutamate ligase: murD (A7318_04070).
UDP-N-acetylmuramoyl-L-alanyl-gamma-D-glutamyl-L-lysine <=> UDPMurNAc(oyl-L-Ala-D-gamma-Glu-L-Lys-D-Ala-D-Ala). ATP + UDP-N-acetylmuramoyl-L-alanyl-gamma-D-glutamyl-L-lysine + D-Alanyl-D-alanine <=> ADP + Orthophosphate + UDPMurNAc(oyl-L-Ala-D-gamma-Glu-L-Lys-D-Ala-D-Ala) (R04573, EC 6.3.2.10). Catalysed by UDP-N-acetylmuramoyl-tripeptide--D-alanyl-D-alanine ligase: A7318_04060.
UDPMurNAc(oyl-L-Ala-D-gamma-Glu-L-Lys-D-Ala-D-Ala) <=> MurAc(oyl-L-Ala-D-gamma-Glu-L-Lys-D-Ala-D-Ala)-diphospho-undecaprenol. UDPMurNAc(oyl-L-Ala-D-gamma-Glu-L-Lys-D-Ala-D-Ala) + di-trans,poly-cis-Undecaprenyl phosphate <=> UMP + MurAc(oyl-L-Ala-D-gamma-Glu-L-Lys-D-Ala-D-Ala)-diphospho-undecaprenol (R05629, EC 2.7.8.13). Catalysed by phospho-N-acetylmuramoyl-pentapeptide-transferase: A7318_04065.
MurAc(oyl-L-Ala-D-gamma-Glu-L-Lys-D-Ala-D-Ala)-diphospho-undecaprenol <=> Undecaprenyl-diphospho-N-acetylmuramoyl-(N-acetylglucosamine)-L-alanyl-gamma-D-glutamyl-L-lysyl-D-alanyl-D-alanine. MurAc(oyl-L-Ala-D-gamma-Glu-L-Lys-D-Ala-D-Ala)-diphospho-undecaprenol + UDP-N-acetyl-alpha-D-glucosamine <=> Undecaprenyl-diphospho-N-acetylmuramoyl-(N-acetylglucosamine)-L-alanyl-gamma-D-glutamyl-L-lysyl-D-alanyl-D-alanine + UDP (R05662, EC 2.4.1.227). Catalysed by UDP-N-acetylglucosamine--N-acetylmuramyl-(pentapeptide) pyrophosphoryl-undecaprenol N-acetylglucosamine transferase: A7318_04080.
XTP <=> Xanthosine 5'-phosphate. XTP + H2O <=> Xanthosine 5'-phosphate + Diphosphate (R02720, EC 3.6.1.66). Catalysed by XTP/dITP diphosphohydrolase: A7318_25550.
5-Hydroxyindoleacetaldehyde <=> Serotonin. Serotonin + H2O + Oxygen <=> 5-Hydroxyindoleacetaldehyde + Ammonia + Hydrogen peroxide (R02908, EC 1.4.3.4). Catalysed by monoamine oxidase: A7318_17255.
Pantetheine <=> Pantetheine 4'-phosphate. ATP + Pantetheine <=> ADP + Pantetheine 4'-phosphate (R02971, EC 2.7.1.33). Catalysed by type III pantothenate kinase: A7318_23445.
UDP-N-acetylmuramoyl-L-alanine <=> UDP-N-acetylmuramate. ATP + UDP-N-acetylmuramate + L-Alanine <=> ADP + Orthophosphate + UDP-N-acetylmuramoyl-L-alanine (R03193, EC 6.3.2.8). Catalysed by UDP-N-acetylmuramate--alanine ligase: A7318_04085.
4-Trimethylammoniobutanoate <=> Carnitine. 4-Trimethylammoniobutanoate + 2-Oxoglutarate + Oxygen <=> Carnitine + Succinate + CO2 (R02397, EC 1.14.11.1). Catalysed by gamma-butyrobetaine dioxygenase: A7318_25085.
2-Carboxy-2,5-dihydro-5-oxofuran-2-acetate <=> 3-Carboxy-cis,cis-muconate (R03307, EC 5.5.1.2). Catalysed by 3-carboxy-cis,cis-muconate cycloisomerase: A7318_06045, A7318_10465.
3-Carboxy-cis,cis-muconate <=> 3,4-Dihydroxybenzoate. 3,4-Dihydroxybenzoate + Oxygen <=> 3-Carboxy-cis,cis-muconate (R01631, EC 1.13.11.3). Catalysed by protocatechuate 3,4-dioxygenase, alpha subunit: A7318_06035; protocatechuate 3,4-dioxygenase, beta subunit: A7318_06030.
2-Carboxy-2,5-dihydro-5-oxofuran-2-acetate <=> 2-Oxo-2,3-dihydrofuran-5-acetate. 2-Carboxy-2,5-dihydro-5-oxofuran-2-acetate <=> 2-Oxo-2,3-dihydrofuran-5-acetate + CO2 (R03470, EC 4.1.1.44). Catalysed by 4-carboxymuconolactone decarboxylase: A7318_03660, A7318_06055, A7318_13740.
3'-AMP <=> Adenosine. 3'-AMP + H2O <=> Adenosine + Orthophosphate (R01562, EC 3.1.3.6). Catalysed by 5'/3'-nucleotidase: A7318_05715.
3'-UMP <=> Uridine. 3'-UMP + H2O <=> Uridine + Orthophosphate (R01877, EC 3.1.3.6). Catalysed by 5'/3'-nucleotidase: A7318_05715.
Carbamate <=> Carbamoyl phosphate. ATP + Carbamate <=> ADP + Carbamoyl phosphate (R01395, EC 2.7.2.2, 6.3.5.5). Catalysed by carbamate kinase: A7318_22800; carbamoyl-phosphate synthase large subunit: A7318_23080; carbamoyl-phosphate synthase small subunit: A7318_23085.
L-Selenocysteine <=> L-Alanine + Hydrogen selenide. L-Selenocysteine + Reduced acceptor <=> Hydrogen selenide + L-Alanine + Acceptor (R03599, EC 4.4.1.16). Catalysed by cysteine desulfurase / selenocysteine lyase: A7318_05980.
Hydrogen selenide <=> Selenophosphoric acid. ATP + Hydrogen selenide + H2O <=> AMP + Selenophosphoric acid + Orthophosphate (R03595, EC 2.7.9.3). Catalysed by selenide, water dikinase: A7318_09535.
Glutaminyl-tRNA <=> L-Glutamine. ATP + L-Glutamine + tRNA(Gln) <=> AMP + Diphosphate + Glutaminyl-tRNA (R03652, EC 6.1.1.18). Catalysed by glutaminyl-tRNA synthetase: A7318_16420.
Aminoacetone <=> Methylglyoxal. Aminoacetone + H2O + Oxygen <=> Methylglyoxal + Ammonia + Hydrogen peroxide (R02529, EC 1.4.3.4). Catalysed by monoamine oxidase: A7318_17255.
Phylloquinone <=> Phylloquinol. Phylloquinone + NADH + H+ <=> Phylloquinol + NAD+ (R03816, EC 1.6.5.2). Catalysed by NAD(P)H dehydrogenase (quinone): A7318_09790, A7318_10670, A7318_23990; NAD(P)H dehydrogenase (quinone): A7318_15650.
Glutaminyl-tRNA <=> L-Glutamyl-tRNA(Gln). Glutaminyl-tRNA + L-Glutamate + Orthophosphate + ADP <=> L-Glutamyl-tRNA(Gln) + L-Glutamine + ATP + H2O (R03905, EC 6.3.5.7). Catalysed by aspartyl-tRNA(Asn)/glutamyl-tRNA(Gln) amidotransferase subunit A: A7318_03680, A7318_04690, A7318_16855; aspartyl-tRNA(Asn)/glutamyl-tRNA(Gln) amidotransferase subunit B: gatB (A7318_03675); aspartyl-tRNA(Asn)/glutamyl-tRNA(Gln) amidotransferase subunit C: A7318_03685.
3'-CMP <=> Cytidine. 3'-CMP + H2O <=> Cytidine + Orthophosphate (R02370, EC 3.1.3.6). Catalysed by 5'/3'-nucleotidase: A7318_05715.
2-Hydroxyglutarate <=> 2-Hydroxyglutaryl-CoA. Acetyl-CoA + 2-Hydroxyglutarate <=> Acetate + 2-Hydroxyglutaryl-CoA (R04000, EC 2.8.3.12). Catalysed by glutaconate CoA-transferase, subunit A: A7318_06015; glutaconate CoA-transferase, subunit B: A7318_06020.
3-Hydroxyisovaleryl-CoA <=> 3-Methylcrotonyl-CoA. 3-Hydroxyisovaleryl-CoA <=> 3-Methylcrotonyl-CoA + H2O (R04137, EC 4.2.1.17). Catalysed by enoyl-CoA hydratase: A7318_13320; 3-hydroxyacyl-CoA dehydrogenase / enoyl-CoA hydratase / 3-hydroxybutyryl-CoA epimerase: A7318_20155; 3-hydroxyacyl-CoA dehydrogenase / enoyl-CoA hydratase / 3-hydroxybutyryl-CoA epimerase / enoyl-CoA isomerase: A7318_06920.
2-Aminoethylphosphonate <=> Phosphonoacetaldehyde. 2-Aminoethylphosphonate + Pyruvate <=> Phosphonoacetaldehyde + L-Alanine (R04152, EC 2.6.1.37). Catalysed by 2-aminoethylphosphonate-pyruvate transaminase: A7318_16700.
(2S,3S)-3-Hydroxy-2-methylbutanoyl-CoA <=> 2-Methylacetoacetyl-CoA. (2S,3S)-3-Hydroxy-2-methylbutanoyl-CoA + NAD+ <=> 2-Methylacetoacetyl-CoA + NADH + H+ (R04203, EC 1.1.1.35). Catalysed by 3-hydroxyacyl-CoA dehydrogenase / enoyl-CoA hydratase / 3-hydroxybutyryl-CoA epimerase: A7318_20155; 3-hydroxyacyl-CoA dehydrogenase / enoyl-CoA hydratase / 3-hydroxybutyryl-CoA epimerase / enoyl-CoA isomerase: A7318_06920.
(2S,3S)-3-Hydroxy-2-methylbutanoyl-CoA <=> 2-Methylbut-2-enoyl-CoA. (2S,3S)-3-Hydroxy-2-methylbutanoyl-CoA <=> 2-Methylbut-2-enoyl-CoA + H2O (R04204, EC 4.2.1.17). Catalysed by enoyl-CoA hydratase: A7318_13320; 3-hydroxyacyl-CoA dehydrogenase / enoyl-CoA hydratase / 3-hydroxybutyryl-CoA epimerase: A7318_20155; 3-hydroxyacyl-CoA dehydrogenase / enoyl-CoA hydratase / 3-hydroxybutyryl-CoA epimerase / enoyl-CoA isomerase: A7318_06920.
2-Methylbut-2-enoyl-CoA <=> (S)-2-Methylbutanoyl-CoA. (S)-2-Methylbutanoyl-CoA + Acceptor <=> 2-Methylbut-2-enoyl-CoA + Reduced acceptor (R03172, EC 1.3.8.1, 1.3.8.7). Catalysed by butyryl-CoA dehydrogenase: A7318_13315; acyl-CoA dehydrogenase: A7318_09775, A7318_12060, A7318_16845, A7318_19575.
5-Hydroxykynurenamine <=> 4,6-Dihydroxyquinoline. 5-Hydroxykynurenamine + H2O + Oxygen <=> 4,6-Dihydroxyquinoline + Ammonia + Hydrogen peroxide + H2O (R04908, EC 1.4.3.4). Catalysed by monoamine oxidase: A7318_17255.
Se-Methyl-L-selenocysteine <=> Methaneselenol. Se-Methyl-L-selenocysteine + H2O <=> Pyruvate + Ammonia + Methaneselenol (R09366, EC 4.4.1.1). Catalysed by cystathionine gamma-lyase: A7318_12355.
L-Selenocystathionine <=> Selenohomocysteine. L-Selenocystathionine + H2O <=> Selenohomocysteine + Ammonia + Pyruvate (R04941, EC 4.4.1.13). Catalysed by cysteine-S-conjugate beta-lyase: A7318_11860.
Selenohomocysteine <=> L-Selenomethionine. Selenohomocysteine + 5-Methyltetrahydropteroyltri-L-glutamate <=> L-Selenomethionine + Tetrahydropteroyltri-L-glutamate (R09365, EC 2.1.1.13, 2.1.1.14). Catalysed by 5-methyltetrahydrofolate--homocysteine methyltransferase: A7318_11200; 5-methyltetrahydropteroyltriglutamate--homocysteine methyltransferase: A7318_14340.
L-Selenomethionine <=> Methaneselenol. L-Selenomethionine + H2O <=> Methaneselenol + Ammonia + 2-Oxobutanoate (R04770, EC 4.4.1.1, 4.4.1.11). Catalysed by cystathionine gamma-lyase: A7318_12355; methionine-gamma-lyase: A7318_11745.
L-Selenomethionine <=> Selenomethionyl-tRNA(Met). ATP + L-Selenomethionine + tRNA(Met) <=> AMP + Diphosphate + Selenomethionyl-tRNA(Met) (R04773, EC 6.1.1.10). Catalysed by methionyl-tRNA synthetase: metG (A7318_05070).
Guanosine 3'-phosphate <=> Guanosine. Guanosine 3'-phosphate + H2O <=> Guanosine + Orthophosphate (R02148, EC 3.1.3.6). Catalysed by 5'/3'-nucleotidase: A7318_05715.
trans-3-Chloroallyl aldehyde <=> trans-3-Chloro-2-propene-1-ol. trans-3-Chloro-2-propene-1-ol + NAD+ <=> trans-3-Chloroallyl aldehyde + NADH + H+ (R05233, EC 1.1.1.1). Catalysed by alcohol dehydrogenase: A7318_17605; S-(hydroxymethyl)glutathione dehydrogenase / alcohol dehydrogenase: A7318_05695; alcohol dehydrogenase: A7318_06225.
cis-3-Chloroallyl aldehyde <=> cis-3-Chloro-2-propene-1-ol. cis-3-Chloro-2-propene-1-ol + NAD+ <=> cis-3-Chloroallyl aldehyde + NADH + H+ (R05234, EC 1.1.1.1). Catalysed by alcohol dehydrogenase: A7318_17605; S-(hydroxymethyl)glutathione dehydrogenase / alcohol dehydrogenase: A7318_05695; alcohol dehydrogenase: A7318_06225.
Chloroacetic acid <=> Glycolate. Chloroacetic acid + H2O <=> Glycolate + Hydrochloric acid (R05287, EC 3.8.1.2, 3.8.1.3). Catalysed by 2-haloacid dehalogenase: A7318_07145, A7318_13510; haloacetate dehalogenase: A7318_08715.
cis-2-Chloro-4-carboxymethylenebut-2-en-1,4-olide <=> 2-Chloromaleylacetate. cis-2-Chloro-4-carboxymethylenebut-2-en-1,4-olide + H2O <=> 2-Chloromaleylacetate (R05511, EC 3.1.1.45). Catalysed by carboxymethylenebutenolidase: A7318_12110.
D-Galactarate <=> 5-Dehydro-4-deoxy-D-glucarate. D-Galactarate <=> 5-Dehydro-4-deoxy-D-glucarate + H2O (R05608, EC 4.2.1.42). Catalysed by galactarate dehydratase: A7318_03650.
Cobalt-precorrin 3 <=> Cobalt-precorrin 4. Cobalt-precorrin 3 + S-Adenosyl-L-methionine <=> Cobalt-precorrin 4 + S-Adenosyl-L-homocysteine (R05809, EC 2.1.1.131). Catalysed by cobalt-precorrin 5A hydrolase / cobalt-factor III methyltransferase / precorrin-3B C17-methyltransferase: A7318_02025.
L-Allothreonine <=> Glycine. L-Allothreonine <=> Glycine + Acetaldehyde (R06171, EC 4.1.2.48). Catalysed by threonine aldolase: A7318_20595, A7318_24995.
2-Fluorobenzoate <=> 2-Fluorocyclohexadiene-cis,cis-1,2-diol-1-carboxylate. 2-Fluorobenzoate + NADH + H+ + Oxygen <=> 2-Fluorocyclohexadiene-cis,cis-1,2-diol-1-carboxylate + NAD+ (R08100, EC 1.14.12.10). Catalysed by benzoate/toluate 1,2-dioxygenase subunit alpha: A7318_13930; benzoate/toluate 1,2-dioxygenase subunit beta: A7318_13925; benzoate/toluate 1,2-dioxygenase reductase component: A7318_13920.
3-Fluorobenzoate <=> 5-Fluorocyclohexadiene-cis,cis-1,2-diol-1-carboxylate. 3-Fluorobenzoate + NADH + H+ + Oxygen <=> 5-Fluorocyclohexadiene-cis,cis-1,2-diol-1-carboxylate + NAD+ (R08109, EC 1.14.12.10). Catalysed by benzoate/toluate 1,2-dioxygenase subunit alpha: A7318_13930; benzoate/toluate 1,2-dioxygenase subunit beta: A7318_13925; benzoate/toluate 1,2-dioxygenase reductase component: A7318_13920.
5-Fluorocyclohexadiene-cis,cis-1,2-diol-1-carboxylate <=> 4-Fluorocatechol. 5-Fluorocyclohexadiene-cis,cis-1,2-diol-1-carboxylate + NAD+ <=> 4-Fluorocatechol + NADH + CO2 + H+ (R08112, EC 1.3.1.25). Catalysed by dihydroxycyclohexadiene carboxylate dehydrogenase: benD.
4-Fluorocatechol <=> 3-Fluoro-cis,cis-muconate. 4-Fluorocatechol + Oxygen <=> 3-Fluoro-cis,cis-muconate (R08115, EC 1.13.11.1). Catalysed by catechol 1,2-dioxygenase: A7318_21385.
3-Fluoro-cis,cis-muconate <=> 4-Fluoromuconolactone (R08116, EC 5.5.1.1). Catalysed by muconate cycloisomerase: A7318_21375.
4-Fluoromuconolactone <=> 2-Maleylacetate. 4-Fluoromuconolactone + H2O <=> 2-Maleylacetate + Hydrofluoric acid (R08121, EC 3.1.1.45). Catalysed by carboxymethylenebutenolidase: A7318_12110.
4-Fluorobenzoate <=> 4-Fluorocyclohexadiene-cis,cis-1,2-diol-1-carboxylate. 4-Fluorobenzoate + NADH + H+ + Oxygen <=> 4-Fluorocyclohexadiene-cis,cis-1,2-diol-1-carboxylate + NAD+ (R08110, EC 1.14.12.10). Catalysed by benzoate/toluate 1,2-dioxygenase subunit alpha: A7318_13930; benzoate/toluate 1,2-dioxygenase subunit beta: A7318_13925; benzoate/toluate 1,2-dioxygenase reductase component: A7318_13920.
4-Fluorocyclohexadiene-cis,cis-1,2-diol-1-carboxylate <=> 4-Fluorocatechol. 4-Fluorocyclohexadiene-cis,cis-1,2-diol-1-carboxylate + NAD+ <=> 4-Fluorocatechol + NADH + CO2 + H+ (R08113, EC 1.3.1.25). Catalysed by dihydroxycyclohexadiene carboxylate dehydrogenase: benD.
Ethanol <=> Acetaldehyde. Ethanol + Ubiquinone <=> Acetaldehyde + Ubiquinol (R09479, EC 1.1.5.5). Catalysed by alcohol dehydrogenase (quinone), cytochrome c subunit: A7318_09900, A7318_27655.
1D-chiro-Inositol <=> 1-Keto-D-chiro-inositol. 1D-chiro-Inositol + NAD+ <=> 1-Keto-D-chiro-inositol + NADH + H+ (R09951, EC 1.1.1.369). Catalysed by myo-inositol 2-dehydrogenase / D-chiro-inositol 1-dehydrogenase: A7318_11600.
1-Keto-D-chiro-inositol <=> 2,4,6/3,5-Pentahydroxycyclohexanone (R09952, EC 5.3.99.11). Catalysed by 2-keto-myo-inositol isomerase: A7318_11610.
Linamarin <=> Acetone cyanohydrin. Linamarin + H2O <=> Acetone cyanohydrin + beta-D-Glucose (R10040, EC 3.2.1.21). Catalysed by beta-glucosidase: A7318_06160.
(2-Amino-1-hydroxyethyl)phosphonate <=> Glycine. (2-Amino-1-hydroxyethyl)phosphonate + Oxygen <=> Glycine + Orthophosphate (R10722, EC 1.13.11.78). Catalysed by 2-amino-1-hydroxyethylphosphonate dioxygenase (glycine-forming): A7318_25715.
L-Rhamnose <=> L-Rhamnono-1,4-lactone. L-Rhamnose + NADP+ <=> L-Rhamnono-1,4-lactone + NADPH + H+ (R10788, EC 1.1.1.377, 1.1.1.378). Catalysed by L-rhamnose 1-dehydrogenase: A7318_11935.
L-Allothreonine <=> L-2-Amino-3-oxobutanoic acid. L-Allothreonine + NADP+ <=> L-2-Amino-3-oxobutanoic acid + NADPH + H+ (R10851, EC 1.1.1.381). Catalysed by 3-hydroxy acid dehydrogenase / malonic semialdehyde reductase: A7318_02260.
(S)-2-Aminobutanoate <=> 2-Oxobutanoate. (S)-2-Aminobutanoate + 2-Oxoglutarate <=> 2-Oxobutanoate + L-Glutamate (R10991, EC 2.6.1.42). Catalysed by branched-chain amino acid aminotransferase: A7318_16950.
(S)-2-Aminobutanoate <=> gamma-L-Glutamyl-L-2-aminobutyrate. ATP + L-Glutamate + (S)-2-Aminobutanoate <=> ADP + Orthophosphate + gamma-L-Glutamyl-L-2-aminobutyrate (R10993, EC 6.3.2.2). Catalysed by glutamate---cysteine ligase: A7318_00555.
gamma-L-Glutamyl-L-2-aminobutyrate <=> Ophthalmate. ATP + gamma-L-Glutamyl-L-2-aminobutyrate + Glycine <=> ADP + Orthophosphate + Ophthalmate (R10994, EC 6.3.2.3). Catalysed by glutathione synthase: A7318_25470.
L-Rhamnose <=> L-Rhamnono-1,4-lactone. L-Rhamnose + NAD+ <=> L-Rhamnono-1,4-lactone + NADH + H+ (R10995, EC 1.1.1.378). Catalysed by L-rhamnose 1-dehydrogenase: A7318_11935.
H. pylori KDO2-lipid IVA <=> Stearoyl-KDO2-lipid IVA. Octadecanoyl-[acyl-carrier protein] + H. pylori KDO2-lipid IVA <=> Stearoyl-KDO2-lipid IVA + Acyl-carrier protein (R12193, EC 2.3.1.-). Catalysed by Kdo2-lipid IVA lauroyltransferase/acyltransferase: A7318_18585, A7318_27455.
Acyl-[acyl-carrier protein] <=> Acyl phosphate. Acyl-[acyl-carrier protein] + Orthophosphate <=> Acyl phosphate + Acyl-carrier protein (R12240, EC 2.3.1.274). Catalysed by phosphate acyltransferase: A7318_20390.
Daidzin <=> Daidzein. Daidzin + H2O <=> Daidzein + beta-D-Glucose (R13051, EC 3.2.1.21). Catalysed by beta-glucosidase: A7318_06160.
2-Aminoethylphosphonate <=> Phosphonoacetaldehyde. 2-Aminoethylphosphonate + Oxygen + H2O <=> Phosphonoacetaldehyde + Ammonia + Hydrogen peroxide (R13389, EC 1.5.3.27). Catalysed by 2-(methylaminoethyl)phosphonate oxidase: A7318_25720.
Acyl-[acyl-carrier protein] + Malonyl-[acyl-carrier protein] <=> 3-Oxoacyl-[acyl-carrier protein] + CO2 + Acyl-carrier protein (R02768, EC 2.3.1.179, 2.3.1.41). Catalysed by 3-oxoacyl-[acyl-carrier-protein] synthase I: A7318_01425, A7318_08155; 3-oxoacyl-[acyl-carrier-protein] synthase II: A7318_01440, A7318_20370.

[Other genes on the map]
A7318_13225: cytochrome c oxidase, cbb3-type subunit I [K00404; EC 7.1.1.9]
A7318_19490: cytochrome c oxidase, cbb3-type subunit I [K00404; EC 7.1.1.9]
A7318_19510: cytochrome c oxidase, cbb3-type subunit I [K00404; EC 7.1.1.9]
A7318_19495: cytochrome c oxidase, cbb3-type subunit II [K00405]
A7318_19515: cytochrome c oxidase, cbb3-type subunit II [K00405]
A7318_19505: cytochrome c oxidase, cbb3-type subunit III [K00406]
A7318_19525: cytochrome c oxidase, cbb3-type subunit III [K00406]
A7318_19500: cytochrome-c oxidase [K00407]
A7318_19520: cytochrome oxidase [K00407]
A7318_03595: ubiquinol-cytochrome c reductase iron-sulfur subunit [K00411; EC 7.1.1.8]
A7318_03600: cytochrome B [K00412]
A7318_03605: cytochrome C [K00413]
A7318_00130: aminotransferase [K00507; EC 1.14.19.1]
A7318_27330: F0F1 ATP synthase subunit A [K02108]
A7318_27320: F0F1 ATP synthase subunit B [K02109]
A7318_27325: F0F1 ATP synthase subunit C [K02110]
A7318_27310: F0F1 ATP synthase subunit alpha [K02111; EC 7.1.2.2, 7.2.2.1]
A7318_27300: F0F1 ATP synthase subunit beta [K02112; EC 7.1.2.2, 7.2.2.1]
A7318_27315: ATP synthase F1 subunit delta [K02113]
A7318_27295: F0F1 ATP synthase subunit epsilon [K02114]
A7318_27305: F0F1 ATP synthase subunit gamma [K02115]
A7318_27690: cytochrome c oxidase assembly protein [K02258]
A7318_27685: cytochrome c oxidase subunit I [K02274; EC 7.1.1.9]
A7318_27680: cytochrome c oxidase subunit II [K02275; EC 7.1.1.9]
A7318_27695: MFS transporter [K02276; EC 7.1.1.9]
A7318_21665: cytochrome o ubiquinol oxidase subunit III [K02299]
A7318_21670: cytochrome o ubiquinol oxidase subunit IV [K02300]
A7318_01220: lipopolysaccharide heptosyltransferase I [K02841; EC 2.4.99.23]
A7318_01225: lipopolysaccharide heptosyltransferase II [K02843; EC 2.4.99.24]
A7318_01215: glucosyltransferase I RfaG [K02844; EC 2.4.1.-]
A7318_02635: polymerase [K02847; EC 2.4.99.26]
A7318_01210: lipopolysaccharide core heptose(I) kinase RfaP [K02848; EC 2.7.1.235]
A7318_04050: cell division protein [K03587; EC 3.4.16.4]
A7318_25585: monofunctional biosynthetic peptidoglycan transglycosylase [K03814; EC 2.4.99.28]
A7318_03290: NADH dehydrogenase [K03885; EC 1.6.5.9]
A7318_22875: penicillin-binding protein 1B [K05365; EC 2.4.99.28, 3.4.16.4]
A7318_01515: peptidase [K05366; EC 2.4.99.28, 3.4.16.4]
A7318_01910: penicillin-binding protein 1C [K05367; EC 2.4.99.28]
A7318_27260: penicillin-binding protein 1C [K05367; EC 2.4.99.28]
A7318_08780: penicillin-binding protein 2 [K05515; EC 3.4.16.4]
A7318_24165: penicillin-binding protein 2 [K05515; EC 3.4.16.4]
A7318_24185: D-alanyl-D-alanine carboxypeptidase [K07258; EC 3.4.16.4]
A7318_04445: D-alanyl-D-alanine carboxypeptidase/D-alanyl-D-alanine-endopeptidase [K07259; EC 3.4.16.4, 3.4.21.-]
A7318_19705: D-alanyl-D-alanine carboxypeptidase/D-alanyl-D-alanine-endopeptidase [K07259; EC 3.4.16.4, 3.4.21.-]
A7318_06715: calcium channel protein [K08738]
A7318_21735: cytochrome C [K08738]
A7318_16920: ornithine monooxygenase [K10531; EC 1.14.13.195, 1.14.13.196]
A7318_00315: hypothetical protein [K14340; EC 2.4.1.-]
A7318_21130: sugar isomerase [K18479; EC 5.3.1.31]
A7318_25690: phosphorylcholine phosphatase [K21830; EC 3.1.3.75]
A7318_25815: hypothetical protein [K29029; EC 5.3.2.2]

[Modules complete in this genome]
Valine/isoleucine biosynthesis, pyruvate => valine / 2-oxobutanoate => isoleucine (M00019)
Serine biosynthesis, glycerate-3P => serine (M00020)
Cysteine biosynthesis, serine => cysteine (M00021)
Shikimate pathway, phosphoenolpyruvate + erythrose-4P => chorismate (M00022)
Tryptophan biosynthesis, chorismate => tryptophan (M00023)
Phenylalanine biosynthesis, chorismate => phenylpyruvate => phenylalanine (M00024)
Riboflavin biosynthesis, plants and bacteria, GTP => riboflavin/FMN/FAD (M00125)
Tetrahydrofolate biosynthesis, GTP => THF (M00126)
Histidine biosynthesis, PRPP => histidine (M00026)
Ornithine biosynthesis, glutamate => ornithine (M00028)
Methionine degradation (M00035)
Pyrimidine degradation, uracil => beta-alanine, thymine => 3-aminoisobutanoate (M00046)
De novo purine biosynthesis, PRPP + glutamine => IMP (M00048)
Adenine ribonucleotide biosynthesis, IMP => ADP,ATP (M00049)
Guanine ribonucleotide biosynthesis, IMP => GDP,GTP (M00050)
Pyrimidine ribonucleotide biosynthesis, UMP => UDP/UTP,CDP/CTP (M00052)
Cytochrome c oxidase, cbb3-type (M00156)
Deoxyribonucleotide biosynthesis, ADP/GDP/CDP/UDP => dATP/dGTP/dCTP/dUTP (M00053)
Leucine degradation, leucine => acetoacetate + acetyl-CoA (M00036)
Tyrosine biosynthesis, chorismate => arogenate => tyrosine (M00040)
beta-Oxidation, acyl-CoA synthesis (M00086)
CMP-KDO biosynthesis, ribulose-5P => CMP-KDO (M00063)
Cysteine biosynthesis, homocysteine + serine => cysteine (M00338)
Tyrosine degradation, tyrosine => homogentisate (M00044)
Histidine degradation, histidine => N-formiminoglutamate => glutamate (M00045)
NADH:quinone oxidoreductase, prokaryotes (M00144)
Succinate dehydrogenase, prokaryotes (M00149)
Citrate cycle, first carbon oxidation, oxaloacetate => 2-oxoglutarate (M00010)
Citrate cycle, second carbon oxidation, 2-oxoglutarate => oxaloacetate (M00011)
Glycolysis, core module involving three-carbon compounds (M00002)
Gluconeogenesis, oxaloacetate => fructose-6P (M00003)
Pentose phosphate pathway (Pentose phosphate cycle) (M00004)
PRPP biosynthesis, ribose-5P => PRPP (M00005)
Pentose phosphate pathway, oxidative phase, glucose-6P => ribulose-5P (M00006)
NAD biosynthesis, aspartate => quinolinate => NAD (M00115)
Ubiquinone biosynthesis, prokaryotes, chorismate (+ polyprenyl-PP) => ubiquinol (M00117)
Glutathione biosynthesis, glutamate => glutathione (M00118)
Pentose phosphate pathway, non-oxidative phase, fructose-6P => ribose-5P (M00007)
Entner-Doudoroff pathway, glucose-6P => glyceraldehyde-3P + pyruvate (M00008)
Citrate cycle (TCA cycle, Krebs cycle) (M00009)
Proline biosynthesis, glutamate => proline (M00015)
Lysine biosynthesis, succinyl-DAP pathway, aspartate => lysine (M00016)
Threonine biosynthesis, aspartate => homoserine => threonine (M00018)
Coenzyme A biosynthesis, pantothenate => CoA (M00120)
Heme biosynthesis, plants and bacteria, glutamate => heme (M00121)
Cobalamin biosynthesis, cobyrinate a,c-diamide => cobalamin (M00122)
Biotin biosynthesis, pimeloyl-ACP/CoA => biotin (M00123)
Pyridoxal phosphate biosynthesis, erythrose-4P => pyridoxal-P (M00124)
Assimilatory sulfate reduction, sulfate => H2S (M00176)
Cytochrome bc1 complex respiratory unit (M00151)
Cytochrome c oxidase, prokaryotes (M00155)
UDP-Glc biosynthesis, Glc => UDP-Glc (M00549)
Galactonate degradation, De Ley-Doudoroff pathway, galactonate => glycerate-3P (M00552)
Betaine biosynthesis, choline => betaine (M00555)
Glycine cleavage system (M00621)
Cytochrome o ubiquinol oxidase (M00417)
Benzoate degradation, benzoate => catechol / methylbenzoate => methylcatechol (M00551)
Nicotinate degradation, nicotinate => fumarate (M00622)
Anthranilate degradation, anthranilate => catechol (M00637)
Catechol ortho-cleavage, catechol => 3-oxoadipate (M00568)
Isoleucine biosynthesis, threonine => 2-oxobutanoate => isoleucine (M00570)
F-type ATPase, prokaryotes and chloroplasts (M00157)
Leucine biosynthesis, 2-oxoisovalerate => 2-oxoisocaproate (M00432)
Fatty acid biosynthesis, initiation (M00082)
Fatty acid biosynthesis, elongation (M00083)
Pyruvate oxidation, pyruvate => acetyl-CoA (M00307)
beta-Oxidation (M00087)
Phosphatidylethanolamine (PE) biosynthesis, PA => PS => PE (M00093)
Arginine biosynthesis, ornithine => arginine (M00844)
Siroheme biosynthesis, glutamyl-tRNA => siroheme (M00846)
dTDP-L-Rha biosynthesis, Glc-1P => dTDP-L-Rha (M00793)
Arginine succinyltransferase pathway, arginine => glutamate (M00879)
Lipoic acid biosynthesis, plants and bacteria, octanoyl-ACP => dihydrolipoyl-E2/H (M00881)
Molybdenum cofactor biosynthesis, GTP => molybdenum cofactor (M00880)
Pyrimidine deoxyribonucleotide biosynthesis, UDP => dTTP (M00938)
Betaine degradation, bacteria, betaine => pyruvate (M00975)
D-Arginine racemization, D-arginine => L-arginine (M00947)
Hydroxyproline degradation, trans-4-hydroxy-L-proline => 2-oxoglutarate (M00948)
Proline degradation, proline => glutamate (M00970)
Lysine degradation, bacteria, L-lysine => glutarate => succinate/acetyl-CoA (M00957)
Guanine ribonucleotide degradation, GMP => Urate (M00959)
UDP-GlcNAc biosynthesis, prokaryotes, Fru-6P => UDP-GlcNAc (M00909)
Adenine ribonucleotide degradation, AMP => Urate (M00958)
UDP-MurNAc biosynthesis, Fru-6P => UDP-MurNAc (M00995)
PreQ1 biosynthesis, GTP => 7-Aminomethyl-7-deazaguanine (M00988)
UDP-QuiNAc biosynthesis, UDP-GlcNAc => UDP-QuiNAc (M01009)
UDP-MurNAc biosynthesis, anhMurNAc => UDP-MurNAc (M00996)
Methylcitrate cycle (M00982)
GDP-Man biosynthesis, Fru-6P => GDP-Man (M01000)
